One subsystem of AGORA2 Streptococcus pneumoniae GA13430, a genome-scale metabolic model of Streptococcus pneumoniae GA13430, version 2.01: 3 reactions and 2 genes.

1. 6, 7-Dihydropteridine Reductase, EC 1.5.1.34
   6,7-dihydrobiopterin + proton + Nicotinamide adenine dinucleotide - reduced -> Nicotinamide adenine dinucleotide + 5,6,7,8-tetrahydrobiopterin  (cytosol)
   Genes: CN23_RS05845

2. GTP Cyclohydrolase I, EC 3.5.4.16
   GTP + Water -> 7,8-dihydroneopterin 3-triphosphate(4-) + Formate + proton  (cytosol)
   Genes: 760770.3.270_1.peg

3. NADPH:6, 7-Dihydropteridine Oxidoreductase Ec:1.5.1.34
   6,7-dihydrobiopterin + proton + Nicotinamide adenine dinucleotide phosphate - reduced -> Nicotinamide adenine dinucleotide phosphate + 5,6,7,8-tetrahydrobiopterin  (cytosol)
   Genes: CN23_RS05845

Subsystem: Tetrahydrobiopterin metabolism